SRR9275386.asm1 (Gibbons-Lab/2021_microbiome_course_data): TCA cycle
Organism: an organism or community that the file does not name
4 reactions and 8 genes.
The model file names no subsystems; reactions are grouped by the subsystem or pathway that their identifiers have in BiGG, VMH, KEGG or MetaCyc, so a group may be only a fragment of its pathway.

1. FRD5, EC 1.3.99.1
   Fumarate + Menaquinol 6 => Menaquinone 6 + Succinate  (cytosol)
   Genes: k141_169_144

2. 2-oxoglutarate synthase (rev), EC 1.2.7.3
   2-Oxoglutarate + CoA + Oxidized ferredoxin => H+ + CO2 + Reduced ferredoxin + Succinyl-CoA  (cytosol)
   Genes: k141_169_10 and k141_169_11

3. Pyruvate carboxylase, EC 6.4.1.1
   ATP + Bicarbonate + Pyruvate => ADP + H+ + Oxaloacetate + Phosphate  (cytosol)
   Genes: k141_121_89 or k141_187_125 or (k141_187_125 and k141_76_2) or (k141_187_125 and k141_88_76)

4. Pyruvate dehydrogenase (dihydrolipoamide dehydrogenase) reversible, EC 1.8.1.4
   Dihydrolipoamide + NAD+ => H+ + Lipoamide + NADH  (cytosol)
   Genes: k141_169_141